Alanine, aspartate and glutamate metabolism - Clostridium acetobutylicum ATCC 824
KEGG pathway cac00250
Organism: Clostridium acetobutylicum ATCC 824 (Prokaryotes > Bacteria > Clostridia > Clostridium)
Projected from a reference pathway through KEGG orthologs, so not all of it need apply to this organism.
Class: Metabolism > Amino acid metabolism

## Reactions
  4-Aminobutanoate <=> Succinate semialdehyde. 4-Aminobutanoate + 2-Oxoglutarate <=> Succinate semialdehyde + L-Glutamate (R01648, EC 2.6.1.19). Catalysed by 4-aminobutyrate aminotransferase: CA_C0368; 4-aminobutyrate aminotransferase / (S)-3-amino-2-methylpropionate transaminase / 5-aminovalerate transaminase: gabT (CA_C1427).
  L-Glutamate <=> Ammonia + 2-Oxoglutarate. L-Glutamate + NADP+ + H2O <=> 2-Oxoglutarate + Ammonia + NADPH + H+ (R00248, EC 1.4.1.13, 1.4.1.4). Catalysed by glutamate dehydrogenase (NADP+): CA_C0737; glutamate synthase (NADPH) large chain: gltA (CA_C1673); glutamate synthase (NADPH) small chain: CA_C0764, gltB (CA_C1674).
  L-Glutamine + 2-Oxoglutarate => L-Glutamate. 2 L-Glutamate + NADP+ <=> L-Glutamine + 2-Oxoglutarate + NADPH + H+ (R00114, EC 1.4.1.13). Catalysed by glutamate synthase (NADPH) large chain: gltA; glutamate synthase (NADPH) small chain: CA_C0764, gltB.
  L-Glutamate => L-Glutamine. ATP + L-Glutamate + Ammonia <=> ADP + Orthophosphate + L-Glutamine (R00253, EC 6.3.1.2). Catalysed by glutamine synthetase: glnA (CA_C2658).
  L-Glutamine => Ammonia + L-Glutamate. L-Glutamine + H2O <=> L-Glutamate + Ammonia (R00256, EC 6.3.5.5). Catalysed by carbamoyl-phosphate synthase large subunit: carB (CA_C2644), CA_C2189; carbamoyl-phosphate synthase small subunit: carA (CA_C2645).
  L-Glutamine => Carbamoyl phosphate. 2 ATP + L-Glutamine + HCO3- + H2O <=> 2 ADP + Orthophosphate + L-Glutamate + Carbamoyl phosphate (R00575, EC 6.3.5.5). Catalysed by carbamoyl-phosphate synthase large subunit: carB, CA_C2189; carbamoyl-phosphate synthase small subunit: carA.
  L-Glutamine => D-Glucosamine 6-phosphate. L-Glutamine + D-Fructose 6-phosphate <=> L-Glutamate + D-Glucosamine 6-phosphate (R00768, EC 2.6.1.16). Catalysed by glutamine---fructose-6-phosphate transaminase (isomerizing): glmS (CA_C0158).
  L-Glutamine => 5-Phosphoribosylamine. 5-Phosphoribosylamine + Diphosphate + L-Glutamate <=> L-Glutamine + 5-Phospho-alpha-D-ribose 1-diphosphate + H2O (R01072, EC 2.4.2.14). Catalysed by amidophosphoribosyltransferase: purF (CA_C1392).
  L-Aspartate <=> Oxaloacetate. L-Aspartate + 2-Oxoglutarate <=> Oxaloacetate + L-Glutamate (R00355, EC 2.6.1.1). Catalysed by aspartate aminotransferase: aspB (CA_C1819), CA_C1001; aspartate aminotransferase: CA_C2832.
  L-Aspartate => Oxaloacetate. L-Aspartate + H2O + Oxygen <=> Oxaloacetate + Ammonia + Hydrogen peroxide (R00357, EC 1.4.3.16). Catalysed by L-aspartate oxidase: nadB (CA_C1024).
  L-Asparagine => L-Aspartate. L-Asparagine + H2O <=> L-Aspartate + Ammonia (R00485, EC 3.5.1.1). Catalysed by L-asparaginase: ansA (CA_C1714).
  L-Aspartate => Fumarate. L-Aspartate <=> Fumarate + Ammonia (R00490, EC 4.3.1.1). Catalysed by aspartate ammonia-lyase: ansB (CA_C0274), aspA (CA_C1652).
  L-Aspartate <=> L-Asparagine. ATP + L-Aspartate + L-Glutamine + H2O <=> AMP + Diphosphate + L-Asparagine + L-Glutamate (R00578, EC 6.3.5.4). Catalysed by asparagine synthase (glutamine-hydrolysing): asnB (CA_C2243), CA_C2249.
  L-Aspartate => N6-(1,2-Dicarboxyethyl)-AMP. GTP + IMP + L-Aspartate <=> GDP + Orthophosphate + N6-(1,2-Dicarboxyethyl)-AMP (R01135, EC 6.3.4.4). Catalysed by adenylosuccinate synthase: purA (CA_C3593).
  N6-(1,2-Dicarboxyethyl)-AMP => Fumarate. N6-(1,2-Dicarboxyethyl)-AMP <=> Fumarate + AMP (R01083, EC 4.3.2.2). Catalysed by adenylosuccinate lyase: purB (CA_C1821).
  L-Aspartate => N-Carbamoyl-L-aspartate. Carbamoyl phosphate + L-Aspartate <=> Orthophosphate + N-Carbamoyl-L-aspartate (R01397, EC 2.1.3.2). Catalysed by aspartate carbamoyltransferase catalytic subunit: pyrB (CA_C2654); aspartate carbamoyltransferase regulatory subunit: pyrI (CA_C2653).
  L-Aspartate => N-(L-Arginino)succinate. ATP + L-Citrulline + L-Aspartate <=> AMP + Diphosphate + N-(L-Arginino)succinate (R01954, EC 6.3.4.5). Catalysed by argininosuccinate synthase: argG (CA_C0973).
  N-(L-Arginino)succinate => Fumarate. N-(L-Arginino)succinate <=> Fumarate + L-Arginine (R01086, EC 4.3.2.1). Catalysed by argininosuccinate lyase: argH (CA_C0974).
